Generic genome-scale metabolic model of Homo sapiens (QuantitativeBiology/ai-hackathon-humangem): Keratan sulfate biosynthesis
Organism: Homo sapiens
59 reactions and 21 genes.

- CMP-N-acetylneuraminate + l2fn2m2masn => CMP + H+ + keratan sulfate I biosynthesis, precursor 1 in the Golgi apparatus. N-acetyllactosaminide alpha-2,3-sialyltransferase (CMP-N-acetylneuraminate) (EC 2.4.3.6), encoded by ST3GAL4 or ST3GAL3.
- keratan sulfate I biosynthesis, precursor 1 + UDP-N-acetylglucosamine => H+ + keratan sulfate I biosynthesis, precursor 2 + UDP in the Golgi apparatus. UDP-GlcNAc:betaGal beta-1,3-N-acetylglucosaminyltransferase (EC 2.4.1.-), encoded by B3GNT7 or B3GNT2 or B4GAT1 or B3GNT4 or B3GNT8 or B3GNT3.
- keratan sulfate I biosynthesis, precursor 2 + UDP-galactose => H+ + keratan sulfate I biosynthesis, precursor 3 + UDP in the Golgi apparatus. beta-1,4-galactosyltransferase (keratan sulfate I biosynthesis, precursor 2) (EC 2.4.1.-), encoded by B4GALT1 or B4GALT2 or B4GALT5 or B4GALT3.
- keratan sulfate I biosynthesis, precursor 3 + UDP-N-acetylglucosamine => H+ + keratan sulfate I biosynthesis, precursor 4 + UDP in the Golgi apparatus. UDP-GlcNAc:betaGal beta-1,3-N-acetylglucosaminyltransferase (EC 2.4.1.-), encoded by B3GNT7 or B3GNT2 or B4GAT1 or B3GNT4 or B3GNT8 or B3GNT3.
- keratan sulfate I biosynthesis, precursor 4 + PAPS => H+ + keratan sulfate I biosynthesis, precursor 5 + PAP in the Golgi apparatus. carbohydrate sulfotransferase (keratan sulfate I biosynthesis, precursor 4) (EC 2.8.2.-), encoded by CHST4 or CHST2 or CHST6.
- keratan sulfate I biosynthesis, precursor 5 + UDP-galactose => H+ + keratan sulfate I biosynthesis, precursor 6 + UDP in the Golgi apparatus. beta-1,4-galactosyltransferase (keratan sulfate I biosynthesis, precursor 5) (EC 2.4.1.-), encoded by B4GALT1 or B4GALT2 or B4GALT5 or B4GALT3.
- keratan sulfate I biosynthesis, precursor 6 + UDP-N-acetylglucosamine => H+ + keratan sulfate I biosynthesis, precursor 7 + UDP in the Golgi apparatus. UDP-GlcNAc:betaGal beta-1,3-N-acetylglucosaminyltransferase (EC 2.4.1.-), encoded by B3GNT7 or B3GNT2 or B4GAT1 or B3GNT4 or B3GNT8 or B3GNT3.
- keratan sulfate I biosynthesis, precursor 7 + PAPS => H+ + keratan sulfate I biosynthesis, precursor 8 + PAP in the Golgi apparatus. carbohydrate sulfotransferase (keratan sulfate I biosynthesis, precursor 7) (EC 2.8.2.-), encoded by CHST4 or CHST2 or CHST6.
- keratan sulfate I biosynthesis, precursor 8 + UDP-galactose => H+ + keratan sulfate I biosynthesis, precursor 9 + UDP in the Golgi apparatus. beta-1,4-galactosyltransferase (keratan sulfate I biosynthesis, precursor 8) (EC 2.4.1.-), encoded by B4GALT1 or B4GALT2 or B4GALT5 or B4GALT3.
- keratan sulfate I biosynthesis, precursor 9 + UDP-N-acetylglucosamine => H+ + keratan sulfate I biosynthesis, precursor 10 + UDP in the Golgi apparatus. UDP-GlcNAc:betaGal beta-1,3-N-acetylglucosaminyltransferase (EC 2.4.1.-), encoded by B3GNT7 or B3GNT2 or B4GAT1 or B3GNT4 or B3GNT8 or B3GNT3.
- keratan sulfate I biosynthesis, precursor 10 + PAPS => H+ + keratan sulfate I biosynthesis, precursor 11 + PAP in the Golgi apparatus. carbohydrate sulfotransferase (keratan sulfate I biosynthesis, precursor 10) (EC 2.8.2.-), encoded by CHST4 or CHST2 or CHST6.
- keratan sulfate I biosynthesis, precursor 11 + UDP-galactose => H+ + keratan sulfate I biosynthesis, precursor 12 + UDP in the Golgi apparatus. beta-1,4-galactosyltransferase (keratan sulfate I biosynthesis, precursor 11) (EC 2.4.1.-), encoded by B4GALT1 or B4GALT2 or B4GALT5 or B4GALT3.
- keratan sulfate I biosynthesis, precursor 12 + UDP-N-acetylglucosamine => H+ + keratan sulfate I biosynthesis, precursor 13 + UDP in the Golgi apparatus. UDP-GlcNAc:betaGal beta-1,3-N-acetylglucosaminyltransferase (EC 2.4.1.-), encoded by B3GNT7 or B3GNT2 or B4GAT1 or B3GNT4 or B3GNT8 or B3GNT3.
- keratan sulfate I biosynthesis, precursor 13 + PAPS => H+ + keratan sulfate I biosynthesis, precursor 14 + PAP in the Golgi apparatus. carbohydrate sulfotransferase (keratan sulfate I biosynthesis, precursor 13) (EC 2.8.2.-), encoded by CHST4 or CHST2 or CHST6.
- keratan sulfate I biosynthesis, precursor 14 + UDP-galactose => H+ + keratan sulfate I biosynthesis, precursor 15 + UDP in the Golgi apparatus. beta-1,4-galactosyltransferase (keratan sulfate I biosynthesis, precursor 14) (EC 2.4.1.-), encoded by B4GALT1 or B4GALT2 or B4GALT5 or B4GALT3.
- keratan sulfate I biosynthesis, precursor 15 + UDP-N-acetylglucosamine => H+ + keratan sulfate I biosynthesis, precursor 16 + UDP in the Golgi apparatus. UDP-GlcNAc:betaGal beta-1,3-N-acetylglucosaminyltransferase (EC 2.4.1.-), encoded by B3GNT7 or B3GNT2 or B4GAT1 or B3GNT4 or B3GNT8 or B3GNT3.
- keratan sulfate I biosynthesis, precursor 16 + PAPS => H+ + keratan sulfate I biosynthesis, precursor 17 + PAP in the Golgi apparatus. carbohydrate sulfotransferase (keratan sulfate I biosynthesis, precursor 16) (EC 2.8.2.-), encoded by CHST4 or CHST2 or CHST6.
- keratan sulfate I biosynthesis, precursor 17 + UDP-galactose => H+ + keratan sulfate I biosynthesis, precursor 18 + UDP in the Golgi apparatus. beta-1,4-galactosyltransferase (keratan sulfate I biosynthesis, precursor 17) (EC 2.4.1.-), encoded by B4GALT1 or B4GALT2 or B4GALT5 or B4GALT3.
- keratan sulfate I biosynthesis, precursor 18 + UDP-N-acetylglucosamine => H+ + keratan sulfate I biosynthesis, precursor 19 + UDP in the Golgi apparatus. UDP-GlcNAc:betaGal beta-1,3-N-acetylglucosaminyltransferase (EC 2.4.1.-), encoded by B3GNT7 or B3GNT2 or B4GAT1 or B3GNT4 or B3GNT8 or B3GNT3.
- keratan sulfate I biosynthesis, precursor 19 + PAPS => H+ + keratan sulfate I biosynthesis, precursor 20 + PAP in the Golgi apparatus. carbohydrate sulfotransferase (keratan sulfate I biosynthesis, precursor 19) (EC 2.8.2.-), encoded by CHST4 or CHST2 or CHST6.
- keratan sulfate I biosynthesis, precursor 20 + UDP-galactose => H+ + keratan sulfate I biosynthesis, precursor 21 + UDP in the Golgi apparatus. beta-1,4-galactosyltransferase (keratan sulfate I biosynthesis, precursor 20) (EC 2.4.1.-), encoded by B4GALT1 or B4GALT2 or B4GALT5 or B4GALT3.
- keratan sulfate I biosynthesis, precursor 21 + UDP-N-acetylglucosamine => H+ + keratan sulfate I biosynthesis, precursor 22 + UDP in the Golgi apparatus. UDP-GlcNAc:betaGal beta-1,3-N-acetylglucosaminyltransferase (EC 2.4.1.-), encoded by B3GNT7 or B3GNT2 or B4GAT1 or B3GNT4 or B3GNT8 or B3GNT3.
- keratan sulfate I biosynthesis, precursor 22 + PAPS => H+ + keratan sulfate I biosynthesis, precursor 23 + PAP in the Golgi apparatus. carbohydrate sulfotransferase (keratan sulfate I biosynthesis, precursor 22) (EC 2.8.2.-), encoded by CHST4 or CHST2 or CHST6.
- keratan sulfate I biosynthesis, precursor 23 + UDP-galactose => H+ + keratan sulfate I biosynthesis, precursor 24 + UDP in the Golgi apparatus. beta-1,4-galactosyltransferase (keratan sulfate I biosynthesis, precursor 23) (EC 2.4.1.-), encoded by B4GALT1 or B4GALT2 or B4GALT5 or B4GALT3.
- keratan sulfate I biosynthesis, precursor 24 + UDP-N-acetylglucosamine => H+ + keratan sulfate I biosynthesis, precursor 25 + UDP in the Golgi apparatus. UDP-GlcNAc:betaGal beta-1,3-N-acetylglucosaminyltransferase (EC 2.4.1.-), encoded by B3GNT7 or B3GNT2 or B4GAT1 or B3GNT4 or B3GNT8 or B3GNT3.
- keratan sulfate I biosynthesis, precursor 25 + PAPS => H+ + keratan sulfate I biosynthesis, precursor 26 + PAP in the Golgi apparatus. carbohydrate sulfotransferase (keratan sulfate I biosynthesis, precursor 25) (EC 2.8.2.-), encoded by CHST4 or CHST2 or CHST6.
- keratan sulfate I biosynthesis, precursor 26 + UDP-galactose => H+ + keratan sulfate I biosynthesis, precursor 27 + UDP in the Golgi apparatus. beta-1,4-galactosyltransferase (keratan sulfate I biosynthesis, precursor 26) (EC 2.4.1.-), encoded by B4GALT1 or B4GALT2 or B4GALT5 or B4GALT3.
- keratan sulfate I biosynthesis, precursor 27 + UDP-N-acetylglucosamine => H+ + keratan sulfate I biosynthesis, precursor 28 + UDP in the Golgi apparatus. UDP-GlcNAc:betaGal beta-1,3-N-acetylglucosaminyltransferase (EC 2.4.1.-), encoded by B3GNT7 or B3GNT2 or B4GAT1 or B3GNT4 or B3GNT8 or B3GNT3.
- keratan sulfate I biosynthesis, precursor 28 + PAPS => H+ + keratan sulfate I biosynthesis, precursor 29 + PAP in the Golgi apparatus. carbohydrate sulfotransferase (keratan sulfate I biosynthesis, precursor 28) (EC 2.8.2.-), encoded by CHST4 or CHST2 or CHST6.
- keratan sulfate I biosynthesis, precursor 29 + UDP-galactose => H+ + keratan sulfate I biosynthesis, precursor 30 + UDP in the Golgi apparatus. beta-1,4-galactosyltransferase (keratan sulfate I biosynthesis, precursor 29) (EC 2.4.1.-), encoded by B4GALT1 or B4GALT2 or B4GALT5 or B4GALT3.
- keratan sulfate I biosynthesis, precursor 30 + UDP-N-acetylglucosamine => H+ + keratan sulfate I biosynthesis, precursor 31 + UDP in the Golgi apparatus. UDP-GlcNAc:betaGal beta-1,3-N-acetylglucosaminyltransferase (EC 2.4.1.-), encoded by B3GNT7 or B3GNT2 or B4GAT1 or B3GNT4 or B3GNT8 or B3GNT3.
- keratan sulfate I biosynthesis, precursor 31 + PAPS => H+ + keratan sulfate I biosynthesis, precursor 32 + PAP in the Golgi apparatus. carbohydrate sulfotransferase (keratan sulfate I biosynthesis, precursor 31) (EC 2.8.2.-), encoded by CHST4 or CHST2 or CHST6.
- keratan sulfate I biosynthesis, precursor 32 + UDP-galactose => H+ + keratan sulfate I biosynthesis, precursor 33 + UDP in the Golgi apparatus. beta-1,4-galactosyltransferase (keratan sulfate I biosynthesis, precursor 32) (EC 2.4.1.-), encoded by B4GALT1 or B4GALT2 or B4GALT5 or B4GALT3.
- keratan sulfate I biosynthesis, precursor 33 + UDP-N-acetylglucosamine => H+ + keratan sulfate I biosynthesis, precursor 34 + UDP in the Golgi apparatus. UDP-GlcNAc:betaGal beta-1,3-N-acetylglucosaminyltransferase (EC 2.4.1.-), encoded by B3GNT7 or B3GNT2 or B4GAT1 or B3GNT4 or B3GNT8 or B3GNT3.
- keratan sulfate I biosynthesis, precursor 34 + PAPS => H+ + keratan sulfate I biosynthesis, precursor 35 + PAP in the Golgi apparatus. carbohydrate sulfotransferase (keratan sulfate I biosynthesis, precursor 34) (EC 2.8.2.-), encoded by CHST4 or CHST2 or CHST6.
- keratan sulfate I biosynthesis, precursor 35 + UDP-galactose => H+ + keratan sulfate I biosynthesis, precursor 36 + UDP in the Golgi apparatus. beta-1,4-galactosyltransferase (keratan sulfate I biosynthesis, precursor 35) (EC 2.4.1.-), encoded by B4GALT1 or B4GALT2 or B4GALT5 or B4GALT3.
- keratan sulfate I biosynthesis, precursor 36 + PAPS => H+ + keratan sulfate I + PAP in the Golgi apparatus. chondroitin 6-sulfotransferase (keratan sulfate I biosynthesis, precursor 36) (EC 2.8.2.17, 2.8.2.21), encoded by CHST3 or CHST7 or CHST1.
- CMP-N-acetylneuraminate + core 2 => CMP + H+ + keratan sulfate II biosynthesis, precursor 1 in the Golgi apparatus. beta-galactoside alpha-2,3-sialyltransferase (CMP-N-acetylneuraminate) (EC 2.4.3.4), encoded by ST3GAL1 or ST3GAL4 or ST3GAL2.
- keratan sulfate II biosynthesis, precursor 1 + UDP-galactose => H+ + keratan sulfate II biosynthesis, precursor 2 + UDP in the Golgi apparatus. beta-1,4-galactosyltransferase (keratan sulfate II biosynthesis, precursor 1) (EC 2.4.1.-), encoded by B4GALT1 or B4GALT2 or B4GALT5 or B4GALT3.
- keratan sulfate II biosynthesis, precursor 2 + UDP-N-acetylglucosamine => H+ + keratan sulfate II biosynthesis, precursor 3 + UDP in the Golgi apparatus. UDP-GlcNAc:betaGal beta-1,3-N-acetylglucosaminyltransferase (EC 2.4.1.-), encoded by B3GNT7 or B3GNT2 or B4GAT1 or B3GNT4 or B3GNT8 or B3GNT3.
- keratan sulfate II biosynthesis, precursor 3 + UDP-galactose => H+ + keratan sulfate II biosynthesis, precursor 4 + UDP in the Golgi apparatus. beta-1,4-galactosyltransferase (keratan sulfate II biosynthesis, precursor 3) (EC 2.4.1.-), encoded by B4GALT1 or B4GALT2 or B4GALT5 or B4GALT3.
- keratan sulfate II biosynthesis, precursor 4 + UDP-N-acetylglucosamine => H+ + keratan sulfate II biosynthesis, precursor 5 + UDP in the Golgi apparatus. UDP-GlcNAc:betaGal beta-1,3-N-acetylglucosaminyltransferase (EC 2.4.1.-), encoded by B3GNT7 or B3GNT2 or B4GAT1 or B3GNT4 or B3GNT8 or B3GNT3.
- keratan sulfate II biosynthesis, precursor 5 + PAPS => H+ + keratan sulfate II biosynthesis, precursor 6 + PAP in the Golgi apparatus. carbohydrate sulfotransferase (keratan sulfate II biosynthesis, precursor 5) (EC 2.8.2.-), encoded by CHST4 or CHST2 or CHST6.
- keratan sulfate II biosynthesis, precursor 6 + UDP-galactose => H+ + keratan sulfate II biosynthesis, precursor 7 + UDP in the Golgi apparatus. beta-1,4-galactosyltransferase (keratan sulfate II biosynthesis, precursor 6) (EC 2.4.1.-), encoded by B4GALT1 or B4GALT2 or B4GALT5 or B4GALT3.
- keratan sulfate II biosynthesis, precursor 7 + UDP-N-acetylglucosamine => H+ + keratan sulfate II biosynthesis, precursor 8 + UDP in the Golgi apparatus. UDP-GlcNAc:betaGal beta-1,3-N-acetylglucosaminyltransferase (EC 2.4.1.-), encoded by B3GNT7 or B3GNT2 or B4GAT1 or B3GNT4 or B3GNT8 or B3GNT3.
- keratan sulfate II biosynthesis, precursor 8 + PAPS => H+ + keratan sulfate II biosynthesis, precursor 9 + PAP in the Golgi apparatus. carbohydrate sulfotransferase (keratan sulfate II biosynthesis, precursor 8) (EC 2.8.2.-), encoded by CHST5 or CHST4 or CHST2 or CHST6.
- keratan sulfate II biosynthesis, precursor 9 + UDP-galactose => H+ + keratan sulfate II biosynthesis, precursor 10 + UDP in the Golgi apparatus. beta-1,4-galactosyltransferase (keratan sulfate II biosynthesis, precursor 9) (EC 2.4.1.-), encoded by B4GALT1 or B4GALT2 or B4GALT5 or B4GALT3.
- keratan sulfate II biosynthesis, precursor 10 + PAPS => H+ + keratan sulfate II (core 2-linked) + PAP in the Golgi apparatus. chondroitin 6-sulfotransferase (keratan sulfate II biosynthesis, precursor 10) (EC 2.8.2.17, 2.8.2.21), encoded by CHST3 or CHST7 or CHST1.
- core 4 + 2 UDP-galactose => 2 H+ + keratan sulfate II (core 4-linked), biosynthesis, precursor 1 + 2 UDP in the Golgi apparatus. beta-1,4-galactosyltransferase (core 4) (EC 2.4.1.-), encoded by B4GALT1 or B4GALT2 or B4GALT5 or B4GALT3.
- CMP-N-acetylneuraminate + keratan sulfate II (core 4-linked), biosynthesis, precursor 1 => CMP + H+ + keratan sulfate II (core 4-linked), biosynthesis, precursor 2 in the Golgi apparatus. beta-galactoside alpha-2,3-sialyltransferase (CMP-N-acetylneuraminate) (EC 2.4.3.4), encoded by ST3GAL1 or ST3GAL4 or ST3GAL2.
- keratan sulfate II (core 4-linked), biosynthesis, precursor 2 + UDP-N-acetylglucosamine => H+ + keratan sulfate II (core 4-linked), biosynthesis, precursor 3 + UDP in the Golgi apparatus. UDP-GlcNAc:betaGal beta-1,3-N-acetylglucosaminyltransferase (EC 2.4.1.-), encoded by B3GNT7 or B3GNT2 or B4GAT1 or B3GNT4 or B3GNT8 or B3GNT3.
- keratan sulfate II (core 4-linked), biosynthesis, precursor 3 + UDP-galactose => H+ + keratan sulfate II (core 4-linked), biosynthesis, precursor 4 + UDP in the Golgi apparatus. beta-1,4-galactosyltransferase (EC 2.4.1.-), encoded by B4GALT1 or B4GALT2 or B4GALT5 or B4GALT3.
- keratan sulfate II (core 4-linked), biosynthesis, precursor 4 + UDP-N-acetylglucosamine => H+ + keratan sulfate II (core 4-linked), biosynthesis, precursor 5 + UDP in the Golgi apparatus. UDP-GlcNAc:betaGal beta-1,3-N-acetylglucosaminyltransferase (EC 2.4.1.-), encoded by B3GNT7 or B3GNT2 or B4GAT1 or B3GNT4 or B3GNT8 or B3GNT3.
- keratan sulfate II (core 4-linked), biosynthesis, precursor 5 + PAPS => H+ + keratan sulfate II (core 4-linked), biosynthesis, precursor 6 + PAP in the Golgi apparatus. carbohydrate sulfotransferase (EC 2.8.2.-), encoded by CHST4 or CHST2 or CHST6.
- keratan sulfate II (core 4-linked), biosynthesis, precursor 6 + UDP-galactose => H+ + keratan sulfate II (core 4-linked), biosynthesis, precursor 7 + UDP in the Golgi apparatus. beta-1,4-galactosyltransferase (EC 2.4.1.-), encoded by B4GALT1 or B4GALT2 or B4GALT5 or B4GALT3.
- keratan sulfate II (core 4-linked), biosynthesis, precursor 7 + UDP-N-acetylglucosamine => H+ + keratan sulfate II (core 4-linked), biosynthesis, precursor 8 + UDP in the Golgi apparatus. UDP-GlcNAc:betaGal beta-1,3-N-acetylglucosaminyltransferase (EC 2.4.1.-), encoded by B3GNT7 or B3GNT2 or B4GAT1 or B3GNT4 or B3GNT8 or B3GNT3.
- keratan sulfate II (core 4-linked), biosynthesis, precursor 8 + PAPS => H+ + keratan sulfate II (core 4-linked), biosynthesis, precursor 9 + PAP in the Golgi apparatus. carbohydrate sulfotransferase (EC 2.8.2.-), encoded by CHST4 or CHST2 or CHST6.
- keratan sulfate II (core 4-linked), biosynthesis, precursor 9 + UDP-galactose => H+ + keratan sulfate II (core 4-linked), biosynthesis, precursor 10 + UDP in the Golgi apparatus. beta-1,4-galactosyltransferase (EC 2.4.1.-), encoded by B4GALT1 or B4GALT2 or B4GALT5 or B4GALT3.
- keratan sulfate II (core 4-linked), biosynthesis, precursor 10 + PAPS => H+ + keratan sulfate II (core 4-linked) + PAP in the Golgi apparatus. carbohydrate sulfotransferase (EC 2.8.2.17, 2.8.2.21), encoded by CHST3 or CHST7 or CHST1.

Genes: ST3GAL4, ST3GAL3, B3GNT7, B3GNT2, B4GAT1, B3GNT4, B3GNT8, B3GNT3, B4GALT1, B4GALT2, B4GALT5, B4GALT3, CHST4, CHST2, CHST6, CHST3, CHST7, CHST1, ST3GAL1, ST3GAL2, CHST5